Biosynthesis of type II polyketide products in Propionibacterium acnes TypeIA2 P.acn31
Subsystem of Path2Models BMID000000142007, a genome-scale metabolic model of Propionibacterium acnes TypeIA2 P.acn31. It holds 3 reactions.
The model assigns no subsystems; reactions are grouped by the KEGG pathway of their KEGG reaction, so a group may be only a fragment of its pathway. Arrows are two-way because the pipeline did not curate directions.

reaction | equation | compartment | EC | gene rule | PMID
MNXR60232_i: R06696 | H2O + Dihydrokalafungin <-> dioxygen + 5-Deoxodihydrokalafungin | intracellular | - | - | -
MNXR18772_i: R09308 | H2O + (S)-DNPA <-> 2-((1R,3S),-1',9'-dihydroxy-1'-methyl-10'-oxo-3',4',5',10'-tetrahydro-1H-benzo[g]isochromen-3'-yl)acetate | intracellular | 4.2.1.- | - | -
MNXR18771_i: R09307 | (S)-4-(3'-acetyl-5'-hydroxy-4'-oxo-1',4'-dihydronapthalen-2'-yl)-3-hydroxybutanoate <-> 2-((1R,3S),-1',9'-dihydroxy-1'-methyl-10'-oxo-3',4',5',10'-tetrahydro-1H-benzo[g]isochromen-3'-yl)acetate | intracellular | - | - | -